One subsystem of SRR9220042.asm1 (Gibbons-Lab/2021_microbiome_course_data), a genome-scale metabolic model of an organism or community that the file does not name: 38 reactions and 47 genes.
The model file names no subsystems; reactions are grouped by the subsystem or pathway that their identifiers have in BiGG, VMH, KEGG or MetaCyc, so a group may be only a fragment of its pathway.

reaction | equation | compartment | EC | gene rule | PMID
D-alanine-D-alanine dipeptidase | D-Alanyl-D-alanine + H2O => 2 D-Alanine | cytosol | 3.4.13.22 | k141_156_20 or k141_168_33 | -
Murein D,D-endopeptidase (murein3px4p) (periplasm) | H2O + Two disacharide linked murein units, tripeptide crosslinked tetrapeptide (A2pm->D-ala) (middle of chain) => Two linked disacharide tetrapeptide and tripeptide murein units (uncrosslinked, middle of chain) | periplasm | - | k141_168_27 or k141_177_39 or k141_259_14 or k141_39_22 or k141_43_41 or k141_61_54 or k141_78_40 | -
Murein lytic transglycosylase (murein4p3p) (periplasm) | Two linked disacharide tetrapeptide and tripeptide murein units (uncrosslinked, middle of chain) => N-Acetyl-D-glucosamine(anhydrous)N-Acetylmuramyl-tripeptide + N-Acetyl-D-glucosamine(anhydrous)N-Acetylmuramyl-tetrapeptide | periplasm | - | k141_106_87 or k141_10_7 or k141_12_27 or k141_141_41 or k141_234_47 or k141_304_63 or k141_40_39 or k141_89_19 | -
N-Acetyl-D-glucosamine(anhydrous)N-Acetylmuramyl-tripeptide amidase (periplasm) | N-Acetyl-D-glucosamine(anhydrous)N-Acetylmuramyl-tripeptide + H2O => L-alanine-D-glutamate-meso-2,6-diaminoheptanedioate + N-Acetyl-D-glucosamine(anhydrous)N-Acetylmuramic acid | periplasm | - | k141_296_32 or k141_304_57 or k141_311_160 or k141_45_35 | -
Tripeptide (LalaDgluMdap) transport via ABC system (periplasm) | L-alanine-D-glutamate-meso-2,6-diaminoheptanedioate [periplasm] + ATP [cytosol] + H2O [cytosol] => L-alanine-D-glutamate-meso-2,6-diaminoheptanedioate [cytosol] + ADP [cytosol] + H+ [cytosol] + Phosphate [cytosol] | several | - | k141_259_10 or k141_259_11 or k141_259_12 or k141_259_9 or (k141_259_10 and k141_259_11 and k141_259_12 and k141_259_9) or (k141_132_73 and k141_317_5 and k141_317_6 and k141_317_7 and k141_317_8) or (k141_317_5 and k141_317_6 and k141_317_7 and k141_317_8 and k141_317_9) | -
L-alanyl-gamma-D-glutamyl-meso-diaminopimelate hydrolase | L-alanine-D-glutamate-meso-2,6-diaminoheptanedioate + H2O => Meso-2,6-Diaminoheptanedioate + L-alanine-D-glutamate | cytosol | - | k141_132_72 | -
L-alanyl-gamma-glutamate epimerase | L-alanine-D-glutamate <=> L-alanine-L-glutamate | cytosol | 5.1.1.20 | k141_132_71 | -
L-alanyl-gamma-L-glutamate peptidase | L-alanine-L-glutamate + H2O => L-Alanine + L-Glutamate | cytosol | 3.4.13.18 | k141_106_24 or k141_17_24 or k141_246_17 | -
UDP-N-acetylmuramate:L-alanyl-gamma-D-glutamyl-meso-diaminopimelate ligase | L-alanine-D-glutamate-meso-2,6-diaminoheptanedioate + ATP + UDP-N-acetylmuramate => ADP + H+ + Phosphate + UDP-N-acetylmuramoyl-L-alanyl-D-gamma-glutamyl-meso-2,6-diaminopimelate | cytosol | - | k141_273_19 | -
GlcNAc-anhMurNAc transport in via proton symport (periplasm) | N-Acetyl-D-glucosamine(anhydrous)N-Acetylmuramic acid [periplasm] + H+ [periplasm] => N-Acetyl-D-glucosamine(anhydrous)N-Acetylmuramic acid [cytosol] + H+ [cytosol] | several | - | k141_281_11 | -
N-Acetyl-D-glucosamine(anhydrous)N-Acetylmuramyl beta -1,4-N-acetylglucosaminidase | N-Acetyl-D-glucosamine(anhydrous)N-Acetylmuramic acid + H2O => N-Acetyl-D-glucosamine + 1,6-anhydrous-N-Acetylmuramate | cytosol | - | k141_210_13 or k141_234_37 | -
N-acetylglucosamine kinase | N-Acetyl-D-glucosamine + ATP => N-Acetyl-D-glucosamine 6-phosphate + ADP + H+ | cytosol | 2.7.1.59 | k141_234_25 | -
1,6-anhydrous-N-Acetylmuramate kinase | 1,6-anhydrous-N-Acetylmuramate + ATP + H2O => N-acetylmuramate 6-phosphate + ADP + H+ | cytosol | - | k141_78_55 or k141_78_56 | -
GlcNAc-anhMurNAc tripeptide transport in via proton symport (periplasm) | N-Acetyl-D-glucosamine(anhydrous)N-Acetylmuramyl-tripeptide [periplasm] + H+ [periplasm] => N-Acetyl-D-glucosamine(anhydrous)N-Acetylmuramyl-tripeptide [cytosol] + H+ [cytosol] | several | - | k141_281_11 | -
N-Acetyl-D-glucosamine(anhydrous)N-Acetylmuramyl-tripeptide amidase | N-Acetyl-D-glucosamine(anhydrous)N-Acetylmuramyl-tripeptide + H2O => L-alanine-D-glutamate-meso-2,6-diaminoheptanedioate + N-Acetyl-D-glucosamine(anhydrous)N-Acetylmuramic acid | cytosol | - | k141_189_101 or k141_304_57 | -
N-Acetyl-D-glucosamine(anhydrous)N-Acetylmuramyl-tripeptide beta -1,4-N-acetylglucosaminidase | N-Acetyl-D-glucosamine(anhydrous)N-Acetylmuramyl-tripeptide + H2O => N-Acetyl-D-glucosamine + 1,6-anhydrous-N-Acetylmuramyl-tripeptide | cytosol | - | k141_210_13 or k141_234_37 | -
Anhydrous-N-Acetylmuramyl-tripeptide amidase | 1,6-anhydrous-N-Acetylmuramyl-tripeptide + H2O => L-alanine-D-glutamate-meso-2,6-diaminoheptanedioate + 1,6-anhydrous-N-Acetylmuramate | cytosol | - | k141_189_101 or k141_304_57 | -
N-Acetyl-D-glucosamine(anhydrous)N-Acetylmuramyl-tetrapeptide amidase (periplasm) | N-Acetyl-D-glucosamine(anhydrous)N-Acetylmuramyl-tetrapeptide + H2O => L-alanine-D-glutamate-meso-2,6-diaminoheptanedioate-D-alanine + N-Acetyl-D-glucosamine(anhydrous)N-Acetylmuramic acid | periplasm | - | k141_296_32 or k141_304_57 or k141_311_160 or k141_45_35 | -
Tetrapeptide L,D-carboxypeptidase (periplasm) | L-alanine-D-glutamate-meso-2,6-diaminoheptanedioate-D-alanine + H2O => L-alanine-D-glutamate-meso-2,6-diaminoheptanedioate + D-Alanine | periplasm | - | k141_259_14 | -
Tetrapeptide (LalaDgluMdapDala) transport via ABC system (periplasm) | L-alanine-D-glutamate-meso-2,6-diaminoheptanedioate-D-alanine [periplasm] + ATP [cytosol] + H2O [cytosol] => L-alanine-D-glutamate-meso-2,6-diaminoheptanedioate-D-alanine [cytosol] + ADP [cytosol] + H+ [cytosol] + Phosphate [cytosol] | several | - | k141_259_10 or k141_259_11 or k141_259_12 or k141_259_9 or (k141_259_10 and k141_259_11 and k141_259_12 and k141_259_9) or (k141_317_5 and k141_317_6 and k141_317_7 and k141_317_8) or (k141_317_5 and k141_317_6 and k141_317_7 and k141_317_8 and k141_317_9) | -
Tetrapeptide L,D-carboxypeptidase | L-alanine-D-glutamate-meso-2,6-diaminoheptanedioate-D-alanine + H2O => L-alanine-D-glutamate-meso-2,6-diaminoheptanedioate + D-Alanine | cytosol | - | k141_12_26 | -
UDP-N-acetylmuramate:L-alanyl-gamma-D-glutamyl-meso-diaminopimelate-D-alanine ligase | L-alanine-D-glutamate-meso-2,6-diaminoheptanedioate-D-alanine + ATP + UDP-N-acetylmuramate => ADP + H+ + Phosphate + UDP-N-acetylmuramoyl-L-alanyl-D-gamma-glutamyl-meso-2,6-diaminopimelate-D-alanine | cytosol | - | k141_273_19 | -
UDP-N-acetylmuramoyl-L-alanyl-D-gamma-glutamyl-meso-2,6-diaminopimelate-D-alanine L,D-carboxypeptidase | H2O + UDP-N-acetylmuramoyl-L-alanyl-D-gamma-glutamyl-meso-2,6-diaminopimelate-D-alanine => D-Alanine + UDP-N-acetylmuramoyl-L-alanyl-D-gamma-glutamyl-meso-2,6-diaminopimelate | cytosol | - | k141_12_26 | -
N-Acetyl-D-glucosamine(anhydrous)N-Acetylmuramyl-tetrapeptide L,D-carboxypeptidase (periplasmic) | N-Acetyl-D-glucosamine(anhydrous)N-Acetylmuramyl-tetrapeptide + H2O => D-Alanine + N-Acetyl-D-glucosamine(anhydrous)N-Acetylmuramyl-tripeptide | periplasm | - | k141_259_14 | -
GlcNAc-anhMurNAc tetrapeptide transport in via proton symport (periplasm) | N-Acetyl-D-glucosamine(anhydrous)N-Acetylmuramyl-tetrapeptide [periplasm] + H+ [periplasm] => N-Acetyl-D-glucosamine(anhydrous)N-Acetylmuramyl-tetrapeptide [cytosol] + H+ [cytosol] | several | - | k141_281_11 | -
N-Acetyl-D-glucosamine(anhydrous)N-Acetylmuramyl-tetrapeptide amidase | N-Acetyl-D-glucosamine(anhydrous)N-Acetylmuramyl-tetrapeptide + H2O => L-alanine-D-glutamate-meso-2,6-diaminoheptanedioate-D-alanine + N-Acetyl-D-glucosamine(anhydrous)N-Acetylmuramic acid | cytosol | - | k141_189_101 or k141_304_57 | -
N-Acetyl-D-glucosamine(anhydrous)N-Acetylmuramyl-tetrapeptide L,D-carboxypeptidase | N-Acetyl-D-glucosamine(anhydrous)N-Acetylmuramyl-tetrapeptide + H2O => D-Alanine + N-Acetyl-D-glucosamine(anhydrous)N-Acetylmuramyl-tripeptide | cytosol | - | k141_12_26 | -
N-Acetyl-D-glucosamine(anhydrous)N-Acetylmuramyl-tetrapeptide beta -1,4-N-acetylglucosaminidase | N-Acetyl-D-glucosamine(anhydrous)N-Acetylmuramyl-tetrapeptide + H2O => N-Acetyl-D-glucosamine + 1,6-anhydrous-N-Acetylmuramyl-tetrapeptide | cytosol | - | k141_210_13 or k141_234_37 | -
Anhydrous-N-Acetylmuramyl-tetrapeptide amidase | 1,6-anhydrous-N-Acetylmuramyl-tetrapeptide + H2O => L-alanine-D-glutamate-meso-2,6-diaminoheptanedioate-D-alanine + 1,6-anhydrous-N-Acetylmuramate | cytosol | - | k141_189_101 or k141_304_57 | -
Anhydrous-N-Acetylmuramyl-tetrapeptide L,D-carboxypeptidase | 1,6-anhydrous-N-Acetylmuramyl-tetrapeptide + H2O => D-Alanine + 1,6-anhydrous-N-Acetylmuramyl-tripeptide | cytosol | - | k141_12_26 | -
Murein D,D-endopeptidase (murein5px4p) (periplasm) | H2O + Two disacharide linked murein units, pentapeptide crosslinked tetrapeptide (A2pm->D-ala) (middle of chain) => Two linked disacharide pentapeptide and tetrapeptide murein units (uncrosslinked, middle of chain) | periplasm | - | k141_168_27 or k141_177_39 or k141_259_14 or k141_39_22 or k141_43_41 or k141_61_54 or k141_78_40 | -
Murein D,D-endopeptidase (murein4px4px4p) (periplasm) | H2O + Three disacharide linked murein units (tetrapeptide crosslinked tetrapeptide (A2pm->D-ala) & tetrapeptide corsslinked tetrapeptide (A2pm->D-ala)) (middle of chain) => Three disacharide linked murein units (tetrapeptide crosslinked tetrapeptide (A2pm->D-ala), one uncrosslinked tetrapaptide) (middle of chain) | periplasm | - | k141_168_27 or k141_177_39 or k141_259_14 or k141_39_22 or k141_43_41 or k141_61_54 or k141_78_40 | -
Murein lytic transglycosylase (murein4px4p4p) (periplasm) | Three disacharide linked murein units (tetrapeptide crosslinked tetrapeptide (A2pm->D-ala), one uncrosslinked tetrapaptide) (middle of chain) => N-Acetyl-D-glucosamine(anhydrous)N-Acetylmuramyl-tetrapeptide + Two disacharide linked murein units, tetrapeptide corsslinked tetrapeptide (A2pm->D-ala) (middle of chain) | periplasm | - | k141_106_87 or k141_10_7 or k141_12_27 or k141_141_41 or k141_234_47 or k141_304_63 or k141_40_39 or k141_89_19 | -
Murein D,D-endopeptidase (murein4px4p) (periplasm) | H2O + Two disacharide linked murein units, tetrapeptide corsslinked tetrapeptide (A2pm->D-ala) (middle of chain) => Two linked disacharide tetrapeptide murein units (uncrosslinked, middle of chain) | periplasm | - | k141_168_27 or k141_177_39 or k141_259_14 or k141_39_22 or k141_43_41 or k141_61_54 or k141_78_40 | -
Murein lytic transglycosylase (murein4p4p) (periplasm) | Two linked disacharide tetrapeptide murein units (uncrosslinked, middle of chain) => 2 N-Acetyl-D-glucosamine(anhydrous)N-Acetylmuramyl-tetrapeptide | periplasm | - | k141_106_87 or k141_10_7 or k141_12_27 or k141_141_41 or k141_234_47 or k141_304_63 or k141_40_39 or k141_89_19 | -
Murein L,D-endopeptidase (murein3px3p) (periplasm) | H2O + Two disacharide linked murein units, tripeptide crosslinked tripeptide (A2pm->A2pm) (middle of chain) => Two linked disacharide tripeptide murein units (uncrosslinked, middle of chain) | periplasm | - | k141_135_37 or k141_177_39 or k141_194_74 or k141_61_54 | -
Murein lytic transglycosylase (murein3p3p) (periplasm) | Two linked disacharide tripeptide murein units (uncrosslinked, middle of chain) => 2 N-Acetyl-D-glucosamine(anhydrous)N-Acetylmuramyl-tripeptide | periplasm | - | k141_106_87 or k141_10_7 or k141_12_27 or k141_141_41 or k141_234_47 or k141_304_63 or k141_40_39 or k141_89_19 | -
Murein L,D-endopeptidase (murein5px3p) (periplasm) | H2O + Two disacharide linked murein units, pentapeptide corsslinked tripeptide (A2pm->A2pm) (middle of chain) => Two linked disacharide pentapeptide and tripeptide murein units (uncrosslinked, middle of chain) | periplasm | - | k141_135_37 or k141_177_39 or k141_194_74 or k141_61_54 | -

Genes: k141_259_10, k141_259_11, k141_259_12, k141_259_9, k141_132_73, k141_317_5, k141_317_6, k141_317_7, k141_317_8, k141_317_9, k141_12_26, k141_259_14, k141_234_25, k141_189_101, k141_304_57, k141_296_32, k141_311_160, k141_45_35, k141_210_13, k141_234_37, k141_281_11, k141_156_20, k141_168_33, k141_132_71, k141_78_55, k141_78_56, k141_132_72, k141_106_24, k141_17_24, k141_246_17, k141_168_27, k141_177_39, k141_39_22, k141_43_41, k141_61_54, k141_78_40, k141_135_37, k141_194_74, k141_106_87, k141_10_7, k141_12_27, k141_141_41, k141_234_47, k141_304_63, k141_40_39, k141_89_19, k141_273_19

Subsystem: Murein Recycling